De Novo Triacylglycerol Biosynthesis TG(22:0/18:4(6Z,9Z,12Z,15Z)/20:1(11Z)) (PW171463)

Organism: Rattus norvegicus
Category: Metabolic
Propagated by homology from PW020843

Reactions among these elements:
1. Dihydroxyacetone phosphate + NADH => Glycerol 3-phosphate + NAD; catalysed by Glycerol-3-phosphate dehydrogenase [NAD(+)], cytoplasmic
2. Docosanoyl-CoA + Glycerol 3-phosphate => Coenzyme A + LysoPA(22:0/0:0); catalysed by Glycerol-3-phosphate acyltransferase (Gpat2)
3. LysoPA(22:0/0:0) + Stearidonoyl-CoA => Coenzyme A + PA(22:0/18:4(6Z,9Z,12Z,15Z)); catalysed by 1-Acyl-sn-glycerol-3-phosphate acyltransferase
4. PA(22:0/18:4(6Z,9Z,12Z,15Z)) + Water => DG(22:0/18:4(6Z,9Z,12Z,15Z)/0:0) + Phosphate; catalysed by Phosphatidate phosphatase
5. DG(22:0/18:4(6Z,9Z,12Z,15Z)/0:0) + Gondoyl-CoA => TG(22:0/18:4(6Z,9Z,12Z,15Z)/20:1(11Z)) + Coenzyme A; catalysed by Diacylglycerol O-acyltransferase

Proteins:
Glycerol-3-phosphate dehydrogenase [NAD(+)], cytoplasmic (Gpd1, Q5I0F4)

Metabolites:
Coenzyme A; DG(22:0/18:4(6Z,9Z,12Z,15Z)/0:0); Dihydroxyacetone phosphate; Docosanoyl-CoA; Glycerol 3-phosphate; Gondoyl-CoA; Hydrogen Ion; LysoPA(22:0/0:0); NAD; NADH; PA(22:0/18:4(6Z,9Z,12Z,15Z)); Phosphate; Stearidonoyl-CoA; TG(22:0/18:4(6Z,9Z,12Z,15Z)/20:1(11Z)); Water

Description:
A triglyceride (TG, triacylglycerol, TAG, or triacylglyceride) is an ester derived from glycerol and three fatty acids. Triglycerides are the main constituents of body fat in humans and other animals, as well as vegetable fat. They are also present in the blood to enable the bidirectional transference of adipose fat and blood glucose from the liver, and are a major component of human skin oils. (Wikipedia) De novo biosynthesis of triglycerides is also known as the phosphatidic acid pathway, and it is mainly associated with the liver and adipose tissue. All membrane-localized enzymes are coloured dark green in the image. First, dihydroxyacetone phosphate (or glycerone phosphate) from glycolysis is used by the cytosolic enzyme glycerol-3-phosphate dehydrogenase [NAD(+)] to synthesize sn-glycerol 3-phosphate. Second, the mitochondrial outer membrane enzyme glycerol-3-phosphate acyltransferase esterifies an acyl-group to the sn-1 position of sn-glycerol 3-phosphate to form 1-acyl-sn-glycerol 3-phosphate (lysophosphatidic acid or LPA). The next three steps are localized to the endoplasmic reticulum membrane. The enzyme 1-acyl-sn-glycerol-3-phosphate acyltransferase converts LPA into phosphatidic acid (1,2-diacyl-sn-glycerol 3-phosphate) by esterifying an acyl-group to the sn-2 position of the glycerol backbone. Next, magnesium-dependent phosphatidate phosphatase catalyzes the conversion of phosphatidic acid into diacylglycerol. Last, the enzyme diacylglycerol O-acyltransferase synthesizes triacylglycerol from diacylglycerol and a fatty acyl-CoA.